BC09_Re_95 (blhansen/GEM_method_review): Transport, Peroxisomal
Organism: an organism or community that the file does not name
9 reactions and 1 gene.
The model file names no subsystems; reactions are grouped by the subsystem or pathway that their identifiers have in BiGG, VMH, KEGG or MetaCyc, so a group may be only a fragment of its pathway.

reaction | equation | compartment | EC | gene rule | PMID
CO2 peroxisomal transport | CO2 [cytoplasm] ⇌ CO2 [peroxisome] | several | - | - | -
glyoxylate transport, peroxisomal | glyoxylate [cytoplasm] ⇌ glyoxylate [peroxisome] | several | - | - | -
glycine passive transport to peroxisome | glycine [cytoplasm] ⇌ glycine [peroxisome] | several | - | - | -
hydrogen peroxide peroxisomal transport via diffusion | hydrogen peroxide [cytoplasm] ⇌ hydrogen peroxide [peroxisome] | several | - | - | -
H2O transport, peroxisomal | H2O [cytoplasm] ⇌ H2O [peroxisome] | several | - | - | -
ammonia peroxisomal transport | ammonium [cytoplasm] ⇌ ammonium [peroxisome] | several | - | - | -
O2  transport, peroxisomal | dioxygen [cytoplasm] ⇌ dioxygen [peroxisome] | several | - | - | -
carnitine-acetylcarnitine carrier, peroxisomal | O-acetyl-L-carnitine [peroxisome] + (R)-carnitine [cytoplasm] → O-acetyl-L-carnitine [cytoplasm] + (R)-carnitine [peroxisome] | several | - | HGNC:2342 | -
Facilitated diffusion | O-malonylcarnitine [cytoplasm] + (R)-carnitine [peroxisome] → O-malonylcarnitine [peroxisome] + (R)-carnitine [cytoplasm] | several | - | - | -